Arginine and proline metabolism in Bifidobacterium pseudocatenulatum DSM 20438
Subsystem of AGORA2 Bifidobacterium pseudocatenulatum DSM 20438, a genome-scale metabolic model of Bifidobacterium pseudocatenulatum DSM 20438, version 2.01. It holds 11 reactions and 15 genes.

1. N-acetylornithine carbamoyltransferase, EC 2.1.3.9
   N(2)-acetyl-L-ornithine + Carbamoyl phosphate → N-Acetyl-L-citrulline + hydrogenphosphate  (cytosol)
   Genes: 547043.6.peg.1330

2. acetylornithine transaminase, EC 2.6.1.11
   N(2)-acetyl-L-ornithine + 2-Oxoglutarate ⇌ 2-acetamido-5-oxopentanoate + L-glutamate  (cytosol)
   Genes: 547043.6.peg.1331 or 547043.6.peg.1332

3. glutamate 5-kinase, EC 2.7.2.11
   ATP + L-glutamate → ADP + L-Glutamate 5-phosphate  (cytosol)
   Genes: 547043.6.peg.375

4. Glutamate-5-semialdehyde dehydrogenase, reversible, EC 1.2.1.41
   L-Glutamate 5-phosphate + proton + Nicotinamide adenine dinucleotide phosphate - reduced ⇌ L-Glutamate 5-semialdehyde + Nicotinamide adenine dinucleotide phosphate + hydrogenphosphate  (cytosol)
   Genes: 547043.6.peg.1294

5. ornithine transacetylase, EC 2.3.1.35
   N(2)-acetyl-L-ornithine + L-glutamate ⇌ N-acetyl-L-glutamate(2-) + Ornithine  (cytosol)
   Genes: 547043.6.peg.1334 or 547043.6.peg.1349

6. acetylglutamate kinase, EC 2.7.2.8
   N-acetyl-L-glutamate(2-) + ATP → N-acetyl-L-gamma-glutamyl phosphate(3-) + ADP  (cytosol)
   Genes: 547043.6.peg.1333

7. L-Erythro-4-Hydroxyglutamate:2-Oxoglutarate Aminotransferase, EC 2.6.1.1
   2-Oxoglutarate + erythro-4-hydroxy-L-glutamate(1-) → 4-hydroxy-2-oxoglutarate(2-) + L-glutamate  (cytosol)
   Genes: 547043.6.peg.1226 or 547043.6.peg.374 or 547043.6.peg.425 or 547043.6.peg.73 or 547043.6.peg.771

8. methylthioadenosine nucleosidase, EC 3.2.2.16
   5-Methylthioadenosine + Water → 5-Methylthio-D-ribose + Adenine  (cytosol)
   Genes: 547043.6.peg.345

9. L-ProlineNADP+ 5-oxidoreductase, EC 1.5.1.2
   Nicotinamide adenine dinucleotide phosphate + L-proline ⇌ 1-Pyrroline-5-carboxylate + 2 proton + Nicotinamide adenine dinucleotide phosphate - reduced  (cytosol)
   Genes: 547043.6.peg.1840

10. L-ProlineNAD+ 5-Oxidoreductase, EC 1.5.1.2, 1.5.99.8
   Nicotinamide adenine dinucleotide + L-proline → 1-Pyrroline-5-carboxylate + 2 proton + Nicotinamide adenine dinucleotide - reduced  (cytosol)
   Genes: 547043.6.peg.1840

11. urease, EC 3.5.1.5
   Water + 2 proton + Urea → Carbon dioxide + 2 Ammonium  (cytosol)

Genes: 547043.6.peg.1333, 547043.6.peg.1330, 547043.6.peg.1331, 547043.6.peg.1332, 547043.6.peg.1226, 547043.6.peg.374, 547043.6.peg.425, 547043.6.peg.73, 547043.6.peg.771, 547043.6.peg.1294, 547043.6.peg.375, 547043.6.peg.345, 547043.6.peg.1334, 547043.6.peg.1349, 547043.6.peg.1840